Lactobacillus paracasei subsp. paracasei 8700:2 (Tjmoutinho/Lactobacillus): Reactions with no subsystem (part 2 of 2)
Organism: Lacticaseibacillus paracasei subsp. paracasei 8700:2
297 reactions and 222 genes.

150. rxn03185, EC 2.4.99.8
   CMP-N-acetylneuraminate + GD1a ⇌ CMP + H+ + GT1b  (cytosol)
   Genes: 537973_._8_._peg_._670

151. rxn06759, EC 2.4.99.8
   CMP-N-acetylneuraminate + GM1 ⇌ CMP + H+ + GD1b  (cytosol)
   Genes: 537973_._8_._peg_._670

152. ATP:nucleoside-phosphate phosphotransferase, EC 2.7.4.4
   ATP + Nucleoside phosphate ⇌ ADP + NDP  (cytosol)
   Genes: 537973_._8_._peg_._663

153. myristoyl-lipoteichoic acid synthesis (n=24), unlinked, D-alanine substituted
   24 ATP + 24 D-Alanine + Myristoyllipoteichoic acid (n=24), linked, unsubstituted → 24 PPi + 24 AMP + 50 H+ + Myristoyllipoteichoic acid (n=24), linked, D-alanine substituted  (cytosol)
   Genes: 537973_._8_._peg_._2725

154. diacylglycerol kinase (n-C14:1), EC 2.7.1.107
   ATP + 1,2-Diacyl-sn-glycerol ditetradec-7-enoyl ⇌ ADP + 1,2-ditetradec-7-enoyl-sn-glycerol 3-phosphate  (cytosol)
   Genes: 537973_._8_._peg_._1027

155. CDP-diacylglycerol synthetase (n-C14:1), EC 2.7.7.41
   CTP + 1,2-ditetradec-7-enoyl-sn-glycerol 3-phosphate ⇌ PPi + H+ + CDP-1,2-ditetradec-7-enoylglycerol  (cytosol)
   Genes: 537973_._8_._peg_._967

156. O3-acetyl-L-serine:thiosulfate 2-amino-2-carboxyethyltransferase (reducing, L-cysteine-forming), EC 2.5.1.47, 2.5.1.49
   H2S2O3 + O-Acetyl-L-serine + trdrd → Acetate + H+ + Sulfite + L-Cysteine + trdox  (cytosol)
   Genes: 537973_._8_._peg_._2527

157. citrate oxaloacetate-lyase (forming acetate from the pro-S carboxymethyl group of citrate), EC 4.1.3.6
   Citrate ⇌ Acetate + Oxaloacetate  (cytosol)
   Genes: 537973_._8_._peg_._1734 or 537973_._8_._peg_._1733 or 537973_._8_._peg_._1735

158. rxn02687, EC 1.1.1.379, 1.2.1.-
   NAD + (R)-Mandelate ⇌ NADH + H+ + Benzoylformate  (cytosol)
   Genes: 537973_._8_._peg_._1238

159. 4-methyl-pentanoyl-ACP:malonyl-[acyl-carrier-protein] C-acyltransferase (decarboxylating), EC 2.3.1.0
   Malonyl-acyl-carrierprotein- + 4-methyl-pentanoyl-ACP → CO2 + ACP + 6-methyl-3-oxo-heptanoyl-ACP  (cytosol)
   Genes: 537973_._8_._peg_._2119 and 537973_._8_._peg_._2124

160. ATP:sedoheptulose 1-phosphotransferase, EC 2.7.1.3
   ATP + Volemulose ⇌ ADP + Sedoheptulose 1-phosphate  (cytosol)
   Genes: 537973_._8_._peg_._1791

161. reduced-riboflavin:NAD+ oxidoreductase, EC 1.5.1.30, 1.5.1.41
   NADH + 2 H+ + Riboflavin ⇌ NAD + Reduced riboflavin  (cytosol)
   Genes: 537973_._8_._peg_._673

162. 2-Acetolactate carboxy-lyase, EC 4.1.1.5
   H+ + ALCTT → CO2 + ACTN  (cytosol)
   Genes: 537973_._8_._peg_._1716

163. NAD kinase (dTTP), EC 2.7.1.23
   NAD + TTP ⇌ NADP + H+ + dTDP  (cytosol)
   Genes: 537973_._8_._peg_._596

164. methionyl aminopeptidase
   H2O + gly-pro-L → Glycine + L-Proline  (cytosol)
   Genes: 537973_._8_._peg_._394 or (537973_._8_._peg_._2346 or 537973_._8_._peg_._677)

165. FACOAL150(anteiso), EC 6.2.1.3
   ATP + CoA + fa4 → PPi + AMP + fa4coa  (cytosol)
   Genes: 537973_._8_._peg_._1935

166. lactate oxidation, EC 1.1.2.3
   L-Lactate + Ubiquinone-8 → Pyruvate + Ubiquinol-8  (cytosol)
   Genes: 537973_._8_._peg_._1051 or 537973_._8_._peg_._1415 or 537973_._8_._peg_._195 or 537973_._8_._peg_._2562

167. 2-Acetolactate pyruvate-lyase (carboxylating), EC 2.2.1.6
   TPP + ALCTT ⇌ Pyruvate + 2-Hydroxyethyl-ThPP  (cytosol)
   Genes: 537973_._8_._peg_._1717

168. 6-methyl-heptanoyl-ACP:malonyl-[acyl-carrier-protein] C-acyltransferase (decarboxylating), EC 2.3.1.0
   Malonyl-acyl-carrierprotein- + 6-methyl-heptanoyl-ACP → CO2 + ACP + 8-methyl-3-oxo-nonanoyl-ACP  (cytosol)
   Genes: 537973_._8_._peg_._2119 and 537973_._8_._peg_._2124

169. Citramalyl-CoA hydro-lyase, EC 4.2.1.56
   Citramalyl-CoA ⇌ H2O + Itaconyl-CoA  (cytosol)
   Genes: 537973_._8_._peg_._1466

170. isopentadecanoyl-Diacylglycerol kinase, EC 2.7.1.107
   ATP + 1,2-Diisopentadecanoyl-sn-glycerol ⇌ ADP + 1,2-diisopentadecanoyl-sn-glycerol 3-phosphate  (cytosol)
   Genes: 537973_._8_._peg_._1027

171. isopentadecanoyl-phosphatidate cytidylyltransferase, EC 2.7.7.41
   CTP + 1,2-diisopentadecanoyl-sn-glycerol 3-phosphate ⇌ PPi + H+ + CDP-1,2-diisopentadecanoylglycerol  (cytosol)
   Genes: 537973_._8_._peg_._967

172. Biuret amidohydrolase, EC 3.5.1.84
   H2O + H+ + Biuret ⇌ CO2 + NH3 + Urea  (cytosol)
   Genes: 537973_._8_._peg_._201

173. D-ribose aldose-ketose-isomerase, EC 5.3.1.20
   D-Ribose ⇌ D-Ribulose  (cytosol)
   Genes: 537973_._8_._peg_._1223

174. diacylglycerol kinase (n-C18:1), EC 2.7.1.107
   ATP + 1,2-Diacyl-sn-glycerol dioctadec-11-enoyl ⇌ ADP + 1,2-dioctadec-11-enoyl-sn-glycerol 3-phosphate  (cytosol)
   Genes: 537973_._8_._peg_._1027

175. CDP-diacylglycerol synthetase (n-C18:1), EC 2.7.7.41
   CTP + 1,2-dioctadec-11-enoyl-sn-glycerol 3-phosphate ⇌ PPi + H+ + CDP-1,2-dioctadec-11-enoylglycerol  (cytosol)
   Genes: 537973_._8_._peg_._967

176. diacylglycerol kinase (n-C16:0), EC 2.7.1.107
   ATP + 1,2-Diacyl-sn-glycerol dihexadecanoyl ⇌ ADP + 1,2-dihexadecanoyl-sn-glycerol 3-phosphate  (cytosol)
   Genes: 537973_._8_._peg_._1027

177. CDP-diacylglycerol synthetase (n-C16:0), EC 2.7.7.41
   CTP + 1,2-dihexadecanoyl-sn-glycerol 3-phosphate ⇌ PPi + H+ + CDP-1,2-dihexadecanoylglycerol  (cytosol)
   Genes: 537973_._8_._peg_._967

178. isopentadecanoyl-lipoteichoic acid synthesis (n=24), unlinked, D-alanine substituted
   24 ATP + 24 D-Alanine + Isopentadecanoyllipoteichoic acid (n=24), linked, unsubstituted → 24 PPi + 24 AMP + 48 H+ + Isopentadecanoyllipoteichoic acid (n=24), linked, D-alanine substituted  (cytosol)
   Genes: 537973_._8_._peg_._2725

179. Undecaprenyl-diphospho-N-acetylmuramoyl-(N-acetylglucosamine)-, EC 6.3.1.2
   ATP + NH3 + Undecaprenyl-diphospho-N-acetylmuramoyl-(N-acetylglucosamine)-L-alanyl-D-glutamyl-L-lysyl-D-alanyl-D-alanine → ADP + Phosphate + H+ + Undecaprenyl-diphospho-N-acetylmuramoyl-(N-acetylglucosamine)-L-alanyl-D-glutaminyl-L-lysyl-D-alanyl-D-alanine  (cytosol)
   Genes: 537973_._8_._peg_._685

180. guanylate kinase (GMP:dATP)
   H+ + dATP + GMP ⇌ GDP + dADP  (cytosol)
   Genes: 537973_._8_._peg_._663

181. rxn03282, EC 1.1.1.1
   NAD + 5beta-Cholestane-3alpha,7alpha,26-triol ⇌ NADH + H+ + 3alpha,7alpha-Dihydroxy-5beta-cholestan-26-al  (cytosol)
   Genes: 537973_._8_._peg_._2223 or 537973_._8_._peg_._2705

182. Isomaltose 6-alpha-D-glucanohydrolase, EC 3.2.1.10
   H2O + Brachiose → 2 D-Glucose  (cytosol)
   Genes: 537973_._8_._peg_._1487 or 537973_._8_._peg_._876

183. RNA transcription
   → RNA transcription  (cytosol)
   Genes: 537973_._8_._peg_._1036 and 537973_._8_._peg_._1143 and 537973_._8_._peg_._1647 and 537973_._8_._peg_._1648 and 537973_._8_._peg_._1959 and 537973_._8_._peg_._1995 and 537973_._8_._peg_._1996 and 537973_._8_._peg_._526 and 537973_._8_._peg_._972

184. N-Methylhexanamide amidohydrolase, EC 3.5.1.39
   H2O + N-Methylhexanamide ⇌ Methanamine + Hexanoate  (cytosol)
   Genes: 537973_._8_._peg_._615

185. ATP:[protein]-L-tyrosine O-phosphotransferase (receptor-type), EC 2.7.10.1, 2.7.10.2, 2.7.12.1
   ATP + Protein tyrosine ⇌ ADP + Protein tyrosine phosphate  (cytosol)
   Genes: 537973_._8_._peg_._87

186. alpha-D-Hexose 1-phosphate 1,6-phosphomutase, EC 5.4.2.2
   alpha-D-Hexose 1-phosphate ⇌ alpha-D-Hexose 6-phosphate  (cytosol)
   Genes: 537973_._8_._peg_._879

187. Acetyl-CoA:maltose O-acetyltransferase, EC 2.3.1.79
   Acetyl-CoA + Maltose → CoA + Acetyl-maltose  (cytosol)
   Genes: 537973_._8_._peg_._1893

188. isotetradecanoyl-lipoteichoic acid synthesis (n=24), unlinked, D-alanine substituted
   24 ATP + 24 D-Alanine + Isotetradecanoyllipoteichoic acid (n=24), linked, unsubstituted → 24 PPi + 24 AMP + 48 H+ + Isotetradecanoyllipoteichoic acid (n=24), linked, D-alanine substituted  (cytosol)
   Genes: 537973_._8_._peg_._2725

189. aminopeptidase, EC 3.4.13.18
   H2O + Ala-Leu → L-Alanine + L-Leucine  (cytosol)
   Genes: 537973_._8_._peg_._394 or (537973_._8_._peg_._2346 or 537973_._8_._peg_._677)

190. Secondary_alcohol:NAD+ oxidoreductase, EC 1.1.1.1
   NAD + Secondary alcohol ⇌ NADH + H+ + Ketone  (cytosol)
   Genes: 537973_._8_._peg_._2223 or 537973_._8_._peg_._2705

191. myristoyl-lipoteichoic acid synthesis (n=24), linked, glucose substituted, EC 2.4.1.52
   24 UDP-glucose + Myristoyllipoteichoic acid (n=24), linked, unsubstituted ⇌ 24 UDP + Myristoyllipoteichoic acid (n=24), linked, glucose substituted  (cytosol)
   Genes: 537973_._8_._peg_._585 or 537973_._8_._peg_._586

192. FACOAL170(anteiso), EC 6.2.1.3
   ATP + CoA + fa12 → PPi + AMP + fa12coa  (cytosol)
   Genes: 537973_._8_._peg_._1935

193. Protein biosynthesis
   → Protein biosynthesis  (cytosol)
   Genes: (537973_._8_._peg_._1723 or 537973_._8_._peg_._2295) and (537973_._8_._peg_._1913 or 537973_._8_._peg_._1972 or 537973_._8_._peg_._603) and 537973_._8_._peg_._1017 and 537973_._8_._peg_._1018 and 537973_._8_._peg_._1023 and 537973_._8_._peg_._1033 and 537973_._8_._peg_._1034 and 537973_._8_._peg_._1038 and 537973_._8_._peg_._1044 and 537973_._8_._peg_._1071 and 537973_._8_._peg_._1144 and 537973_._8_._peg_._1156 and 537973_._8_._peg_._1158 and 537973_._8_._peg_._1246 and 537973_._8_._peg_._1411 and 537973_._8_._peg_._1433 and 537973_._8_._peg_._156 and 537973_._8_._peg_._1711 and 537973_._8_._peg_._181 and 537973_._8_._peg_._182 and 537973_._8_._peg_._1821 and 537973_._8_._peg_._1824 and 537973_._8_._peg_._1946 and 537973_._8_._peg_._1947 and 537973_._8_._peg_._1958 and 537973_._8_._peg_._1960 and 537973_._8_._peg_._1961 and 537973_._8_._peg_._1962 and 537973_._8_._peg_._1966 and 537973_._8_._peg_._1967 and 537973_._8_._peg_._1968 and 537973_._8_._peg_._1969 and 537973_._8_._peg_._1970 and 537973_._8_._peg_._1971 and 537973_._8_._peg_._1973 and 537973_._8_._peg_._1974 and 537973_._8_._peg_._1975 and 537973_._8_._peg_._1976 and 537973_._8_._peg_._1977 and 537973_._8_._peg_._1978 and 537973_._8_._peg_._1979 and 537973_._8_._peg_._1980 and 537973_._8_._peg_._1981 and 537973_._8_._peg_._1982 and 537973_._8_._peg_._1983 and 537973_._8_._peg_._1984 and 537973_._8_._peg_._1985 and 537973_._8_._peg_._1986 and 537973_._8_._peg_._1991 and 537973_._8_._peg_._1992 and 537973_._8_._peg_._2030 and 537973_._8_._peg_._21 and 537973_._8_._peg_._223 and 537973_._8_._peg_._2276 and 537973_._8_._peg_._2282 and 537973_._8_._peg_._254 and 537973_._8_._peg_._260 and 537973_._8_._peg_._2713 and 537973_._8_._peg_._423 and 537973_._8_._peg_._424 and 537973_._8_._peg_._425 and 537973_._8_._peg_._516 and 537973_._8_._peg_._520 and 537973_._8_._peg_._539 and 537973_._8_._peg_._652 and 537973_._8_._peg_._659 and 537973_._8_._peg_._678 and 537973_._8_._peg_._680 and 537973_._8_._peg_._704 and 537973_._8_._peg_._705 and 537973_._8_._peg_._728 and 537973_._8_._peg_._729 and 537973_._8_._peg_._734 and 537973_._8_._peg_._760 and 537973_._8_._peg_._962

194. D-Mannitol-1-phosphate:NAD+ 5-oxidoreductase, EC 1.1.1.17
   NAD + D-mannitol-1-phosphate ⇌ NADH + H+ + D-fructose-6-phosphate  (cytosol)
   Genes: (537973_._8_._peg_._1122 or 537973_._8_._peg_._2437) or (537973_._8_._peg_._1122 or 537973_._8_._peg_._2437)

195. ITP:D-fructose-6-phosphate 1-phosphotransferase, EC 2.7.1.11
   ITP + D-fructose-6-phosphate ⇌ H+ + IDP + D-fructose-1,6-bisphosphate  (cytosol)
   Genes: 537973_._8_._peg_._291

196. UTP:D-fructose-6-phosphate 1-phosphotransferase, EC 2.7.1.11
   UTP + D-fructose-6-phosphate ⇌ UDP + H+ + D-fructose-1,6-bisphosphate  (cytosol)
   Genes: 537973_._8_._peg_._291

197. ADP:D-fructose-6-phosphate 1-phosphotransferase, EC 2.7.1.146
   ADP + D-fructose-6-phosphate ⇌ AMP + 2 H+ + D-fructose-1,6-bisphosphate  (cytosol)
   Genes: 537973_._8_._peg_._2372

198. CTP:D-fructose-6-phosphate 1-phosphotransferase, EC 2.7.1.11
   CTP + D-fructose-6-phosphate ⇌ H+ + CDP + D-fructose-1,6-bisphosphate  (cytosol)
   Genes: 537973_._8_._peg_._291

199. D-mannose-6-phosphate aldose-ketose-isomerase, EC 5.3.1.8
   D-mannose-6-phosphate ⇌ D-fructose-6-phosphate  (cytosol)
   Genes: 537973_._8_._peg_._2329

200. D-glucose-6-phosphate aldose-ketose-isomerase, EC 5.3.1.9
   D-glucose-6-phosphate ⇌ D-fructose-6-phosphate  (cytosol)
   Genes: 537973_._8_._peg_._366

201. 12-methyl-tridecanoyl-ACP:malonyl-[acyl-carrier-protein] C-acyltransferase (decarboxylating), EC 2.3.1.0
   Malonyl-acyl-carrierprotein- + 12-methyl-tridecanoyl-ACP → CO2 + ACP + 14-methyl-3-oxo-pentadecanoyl-ACP  (cytosol)
   Genes: 537973_._8_._peg_._2119 and 537973_._8_._peg_._2124

202. isohexadecanoyl-Diacylglycerol kinase, EC 2.7.1.107
   ATP + 1,2-Diisohexadecanoyl-sn-glycerol ⇌ ADP + 1,2-diisohexadecanoyl-sn-glycerol 3-phosphate  (cytosol)
   Genes: 537973_._8_._peg_._1027

203. isohexadecanoyl-phosphatidate cytidylyltransferase, EC 2.7.7.41
   CTP + 1,2-diisohexadecanoyl-sn-glycerol 3-phosphate ⇌ PPi + H+ + CDP-1,2-diisohexadecanoylglycerol  (cytosol)
   Genes: 537973_._8_._peg_._967

204. palmitoyl-lipoteichoic acid synthesis (n=24), unlinked, D-alanine substituted
   24 ATP + 24 D-Alanine + Palmitoyllipoteichoic acid (n=24), linked, unsubstituted → 24 PPi + 24 AMP + 48 H+ + Palmitoyllipoteichoic acid (n=24), linked, D-alanine substituted  (cytosol)
   Genes: 537973_._8_._peg_._2725

205. isohexadecanoyl-lipoteichoic acid synthesis (n=24), unlinked, D-alanine substituted
   24 ATP + 24 D-Alanine + Isohexadecanoyllipoteichoic acid (n=24), linked, unsubstituted → 24 PPi + 24 AMP + 48 H+ + Isohexadecanoyllipoteichoic acid (n=24), linked, D-alanine substituted  (cytosol)
   Genes: 537973_._8_._peg_._2725

206. fatty-acid--CoA ligase (hexadecenoate), peroxisomal
   ATP + CoA + hexadecenoate → PPi + AMP + Hexadecenoyl-CoA  (cytosol)
   Genes: 537973_._8_._peg_._1935

207. Maltodextrin glucosidase (dextrin)
   5 H2O + Dextrin → 6 D-Glucose  (cytosol)
   Genes: 537973_._8_._peg_._1487 or 537973_._8_._peg_._876

208. anteisopentadecanoyl-lipoteichoic acid synthesis (n=24), linked, glucose substituted, EC 2.4.1.52
   24 UDP-glucose + Anteisopentadecanoyllipoteichoic acid (n=24), linked, unsubstituted ⇌ 24 UDP + Anteisopentadecanoyllipoteichoic acid (n=24), linked, glucose substituted  (cytosol)
   Genes: 537973_._8_._peg_._585 or 537973_._8_._peg_._586

209. UDPglucosamine 4-epimerase, EC 5.1.3.16
   UDP-glucosamine ⇌ UDP-galactosamine  (cytosol)
   Genes: 537973_._8_._peg_._2018 or 537973_._8_._peg_._2601

210. Arbutin 6-phosphate glucohydrolase, EC 3.2.1.86
   H2O + Arbutin-6P ⇌ D-glucose-6-phosphate + Quinol  (cytosol)
   Genes: 537973_._8_._peg_._1219 or 537973_._8_._peg_._2188 or 537973_._8_._peg_._2498 or 537973_._8_._peg_._807

211. 6-phospho-beta-glucosidase
   H2O + Salicin-6P → D-glucose-6-phosphate + Saligenin  (cytosol)
   Genes: 537973_._8_._peg_._1219 or 537973_._8_._peg_._2188 or 537973_._8_._peg_._2498 or 537973_._8_._peg_._807

212. ATP:erythritol 4-phosphotransferase, EC 2.7.1.27
   ATP + Phycite ⇌ ADP + D-Erythritol 4-phosphate  (cytosol)
   Genes: 537973_._8_._peg_._1462 or 537973_._8_._peg_._2598

213. 3-Oxooctodecanoyl-ACP:malonyl-[acyl-carrier-protein] C-acyltransferase (decarboxylating), EC 2.3.1.0
   hexadecanoyl-acp + Malonyl-acyl-carrierprotein- → CO2 + ACP + 3-Oxooctodecanoyl-ACP  (cytosol)
   Genes: 537973_._8_._peg_._2119 and 537973_._8_._peg_._2124

214. rxn04132
   H2O + 5-Hydroxyisourate → CO2 + H+ + (R)-Allantoin  (cytosol)

215. L-Lactate dehydrogenase (menaquinone), EC 1.1.2.3
   L-Lactate + Menaquinone 8 → Pyruvate + Menaquinol 8  (cytosol)
   Genes: 537973_._8_._peg_._1051 or 537973_._8_._peg_._1415 or 537973_._8_._peg_._195 or 537973_._8_._peg_._2562

216. ATP:viomycin O-phosphotransferase, EC 2.7.1.103
   ATP + Viomycin ⇌ ADP + H+ + O-Phosphoviomycin  (cytosol)
   Genes: 537973_._8_._peg_._1027

217. anteisopentadecanoyl-Diacylglycerol kinase, EC 2.7.1.107
   ATP + 1,2-Dianteisopentadecanoyl-sn-glycerol ⇌ ADP + 1,2-dianteisopentadecanoyl-sn-glycerol 3-phosphate  (cytosol)
   Genes: 537973_._8_._peg_._1027

218. anteisopentadecanoyl-phosphatidate cytidylyltransferase, EC 2.7.7.41
   CTP + 1,2-dianteisopentadecanoyl-sn-glycerol 3-phosphate ⇌ PPi + H+ + CDP-1,2-dianteisopentadecanoylglycerol  (cytosol)
   Genes: 537973_._8_._peg_._967

219. anteisopentadecanoyl-lipoteichoic acid synthesis (n=24), unlinked, D-alanine substituted
   24 ATP + 24 D-Alanine + Anteisopentadecanoyllipoteichoic acid (n=24), linked, unsubstituted → 24 PPi + 24 AMP + 47 H+ + Anteisopentadecanoyllipoteichoic acid (n=24), linked, D-alanine substituted  (cytosol)
   Genes: 537973_._8_._peg_._2725

220. Se-Adenosylselenohomocysteine hydrolase, EC 3.3.1.1
   H2O + Se-Adenosylselenohomocysteine ⇌ Adenosine + Selenohomocysteine  (cytosol)
   Genes: 537973_._8_._peg_._1589

221. ATP:protein-L-histidine N(pi)-phosphotransferase, EC 2.7.13.1
   ATP + Protein histidine ⇌ ADP + H+ + Protein N-pros-phosphohistidine  (cytosol)
   Genes: 537973_._8_._peg_._1312 or 537973_._8_._peg_._2174

222. FACOAL140(ISO), EC 6.2.1.3
   ATP + CoA + fa1 → PPi + AMP + fa1coa  (cytosol)
   Genes: 537973_._8_._peg_._1935

223. isotetradecanoyl-lipoteichoic acid synthesis (n=24), linked, glucose substituted, EC 2.4.1.52
   24 UDP-glucose + Isotetradecanoyllipoteichoic acid (n=24), linked, unsubstituted ⇌ 24 UDP + Isotetradecanoyllipoteichoic acid (n=24), linked, glucose substituted  (cytosol)
   Genes: 537973_._8_._peg_._585 or 537973_._8_._peg_._586

224. rxn06750, EC 2.4.99.8
   CMP-N-acetylneuraminate + GM2 ⇌ CMP + H+ + GD2  (cytosol)
   Genes: 537973_._8_._peg_._670

225. PPTT, EC 2.5.1.-, 2.5.1.33
   Isopentenyldiphosphate + pendp → PPi + H+ + all-trans-Hexaprenyl diphosphate  (cytosol)
   Genes: (537973_._8_._peg_._2173 or 537973_._8_._peg_._2303) or 537973_._8_._peg_._2302

226. trans-hexaprenyltranstransferase, EC 2.5.1.-, 2.5.1.30
   Isopentenyldiphosphate + all-trans-Hexaprenyl diphosphate → PPi + H+ + all-trans-Heptaprenyl diphosphate  (cytosol)
   Genes: (537973_._8_._peg_._2173 or 537973_._8_._peg_._2303) and 537973_._8_._peg_._2302

227. rxn12008, EC 2.5.1.-
   Isopentenyldiphosphate + all-trans-Heptaprenyl diphosphate → PPi + H+ + Farnesylfarnesylgeraniol  (cytosol)

228. [Protein]-L-serine epimerase, EC 5.1.1.16
   Protein serine ⇌ [Protein]-D-serine  (cytosol)
   Genes: 537973_._8_._peg_._2727

229. FACOAL170(ISO), EC 6.2.1.3
   ATP + CoA + fa11 → PPi + AMP + fa11coa  (cytosol)
   Genes: 537973_._8_._peg_._1935

230. CMP-N-acetylneuraminate:alpha-N-acetylneuraminyl-2,3-beta-D-galactoside alpha-2,8-N-acetylneuraminyltransferase, EC 2.4.99.8
   CMP-N-acetylneuraminate + alpha-N-Acetylneuraminyl-2,3-beta-D-galactosyl-R ⇌ CMP + H+ + alpha-N-Acetylneuraminyl-2,8-alpha-N-acetylneuraminyl-2,3-beta-D- galactosyl-R  (cytosol)
   Genes: 537973_._8_._peg_._670

231. S-Methyl-3-phospho-1-thio-D-glycerate phosphohydrolase, EC 3.1.3.14
   H2O + S-Methyl-3-phospho-1-thio-D-glycerate ⇌ Phosphate + H+ + S-Methyl-1-thio-D-glycerate  (cytosol)
   Genes: 537973_._8_._peg_._2687

232. isohexadecanoyl-lipoteichoic acid synthesis (n=24), linked, glucose substituted, EC 2.4.1.52
   24 UDP-glucose + Isohexadecanoyllipoteichoic acid (n=24), linked, unsubstituted ⇌ 24 UDP + Isohexadecanoyllipoteichoic acid (n=24), linked, glucose substituted  (cytosol)
   Genes: 537973_._8_._peg_._585 or 537973_._8_._peg_._586

233. Lysolecithin 2,3-acylmutase, EC 5.4.1.1
   3-Lysolecithin ⇌ 2-Lysolecithin  (cytosol)
   Genes: 537973_._8_._peg_._463 or 537973_._8_._peg_._642

234. FACOAL150(ISO), EC 6.2.1.3
   ATP + CoA + fa3 → PPi + AMP + fa3coa  (cytosol)
   Genes: 537973_._8_._peg_._1935

235. CoA,glutathione:NADP+ oxidoreductase (disulfide-forming), EC 1.8.1.10
   NADP + CoA + GSH ⇌ NADPH + CoA-glutathione  (cytosol)
   Genes: 537973_._8_._peg_._1295

236. Dihydrolipoamide:NAD+ oxidoreductase, EC 1.8.1.4
   NAD + Dihydrolipoamide ⇌ NADH + H+ + Lipoamide  (cytosol)
   Genes: 537973_._8_._peg_._60 or 537973_._8_._peg_._196

237. 2-oxoglutarate:[dihydrolipoyllysine-residue succinyltransferase]-lipoyllysine 2-oxidoreductase (decarboxylating, acceptor-succinylating), EC 1.2.4.2
   2-Oxoglutarate + H+ + Lipoamide ⇌ CO2 + S-Succinyldihydrolipoamide  (cytosol)
   Genes: 537973_._8_._peg_._2485

238. diacylglycerol kinase (n-C12:0), EC 2.7.1.107
   ATP + 1,2-Diacyl-sn-glycerol didodecanoyl ⇌ ADP + 1,2-didodecanoyl-sn-glycerol 3-phosphate  (cytosol)
   Genes: 537973_._8_._peg_._1027

239. CDP-diacylglycerol synthetase (n-C12:0), EC 2.7.7.41
   CTP + 1,2-didodecanoyl-sn-glycerol 3-phosphate ⇌ PPi + H+ + CDP-1,2-didodecanoylglycerol  (cytosol)
   Genes: 537973_._8_._peg_._967

240. 6-phospho-beta-D-glucosyl-(1->4)-D-glucose 6-phosphoglucohydrolase, EC 3.2.1.86
   H2O + cellobiose 6-phoshate → D-Glucose + D-glucose-6-phosphate  (cytosol)
   Genes: (537973_._8_._peg_._1219 or 537973_._8_._peg_._2188 or 537973_._8_._peg_._2498 or 537973_._8_._peg_._807) or (537973_._8_._peg_._1219 or 537973_._8_._peg_._2188 or 537973_._8_._peg_._2498 or 537973_._8_._peg_._807)

241. Undecaprenyl-diphospho-N-acetylmuramoyl-(N-acetylglucosamine)-, EC 6.3.1.2
   ATP + NH3 + Undecaprenyl-diphospho-N-acetylmuramoyl--N-acetylglucosamine-L-ala-D-glu-meso-2-6-diaminopimeloyl-D-ala-D-ala → ADP + Phosphate + H+ + Undecaprenyl-diphospho-N-acetylmuramoyl-(N-acetylglucosamine)-L-alanyl-D-glutaminyl-meso-2,6-diaminopimeloyl-D-alanyl-D-alanine  (cytosol)
   Genes: 537973_._8_._peg_._685

242. rxn03931, EC 3.7.1.-
   H2O + DKDI → H+ + DKH  (cytosol)
   Genes: 537973_._8_._peg_._1380

243. ATP:5-dehydro-2-deoxy-D-gluconate 6-phosphotransferase
   ATP + DKH ⇌ ADP + H+ + DKHP  (cytosol)
   Genes: 537973_._8_._peg_._1378 and 537973_._8_._peg_._1379

244. adenylate kinase (Inorganic triphosphate)
   AMP + Triphosphate ⇌ ADP + PPi  (cytosol)
   Genes: 537973_._8_._peg_._1964

245. rxn04133
   H2O + 5-Hydroxyisourate → CO2 + H+ + Allantoin  (cytosol)

246. 8-methyl-nonanoyl-ACP:malonyl-[acyl-carrier-protein] C-acyltransferase (decarboxylating), EC 2.3.1.0
   Malonyl-acyl-carrierprotein- + 8-methyl-nonanoyl-ACP → CO2 + ACP + 10-methyl-3-oxo-undecanoyl-ACP  (cytosol)
   Genes: 537973_._8_._peg_._2119 and 537973_._8_._peg_._2124

247. hydrogen peroxide reductase (thioredoxin), EC 1.11.1.-
   H2O2 + trdrd → 2 H2O + trdox  (cytosol)
   Genes: Thioredoxin or Thioredoxin

248. Cystathionine L-homocysteine-lyase (deaminating), EC 4.4.1.8
   H2O + Cystathionine → NH3 + Pyruvate + Homocysteine  (cytosol)
   Genes: 537973_._8_._peg_._588

249. isotetradecanoyl-Diacylglycerol kinase, EC 2.7.1.107
   ATP + 1,2-Diisotetradecanoyl-sn-glycerol ⇌ ADP + 1,2-diisotetradecanoyl-sn-glycerol 3-phosphate  (cytosol)
   Genes: 537973_._8_._peg_._1027

250. isotetradecanoyl-phosphatidate cytidylyltransferase, EC 2.7.7.41
   CTP + 1,2-diisotetradecanoyl-sn-glycerol 3-phosphate ⇌ PPi + H+ + CDP-1,2-diisotetradecanoylglycerol  (cytosol)
   Genes: 537973_._8_._peg_._967

251. S-Alkyl-L-cysteine S-oxide alkyl-sulfenate-lyase, EC 4.4.1.4
   S-Alkyl-L-cysteine S-oxide ⇌ Dehydroalanine + Alkyl sulfenate  (cytosol)
   Genes: 537973_._8_._peg_._588

252. fatty-acid--CoA ligase (octadecenoate)
   ATP + CoA + octadecenoate → PPi + AMP + Octadecenoyl-CoA  (cytosol)
   Genes: 537973_._8_._peg_._1935

253. diacylglycerol kinase (n-C14:0), EC 2.7.1.107
   ATP + 1,2-Diacyl-sn-glycerol ditetradecanoyl ⇌ ADP + 1,2-ditetradecanoyl-sn-glycerol 3-phosphate  (cytosol)
   Genes: 537973_._8_._peg_._1027

254. CDP-diacylglycerol synthetase (n-C14:0), EC 2.7.7.41
   CTP + 1,2-ditetradecanoyl-sn-glycerol 3-phosphate ⇌ PPi + H+ + CDP-1,2-ditetradecanoylglycerol  (cytosol)
   Genes: 537973_._8_._peg_._967

255. 2-dehydropantoate formaldehyde-lyase (3-methyl-2-oxobutanoate-forming), EC 2.1.2.11, 4.1.2.12
   2-Dehydropantoate ⇌ Formaldehyde + 3-Methyl-2-oxobutanoate  (cytosol)
   Genes: 537973_._8_._peg_._778

256. formaldehyde:NAD+ oxidoreductase (mycothiol-formylating), EC 1.2.1.-, 1.2.1.66
   NAD + Formaldehyde + Mycothiol ⇌ NADH + H+ + S-Formylmycothiol  (cytosol)
   Genes: 537973_._8_._peg_._1238

257. 10-methyl-undecanoyl-ACP:malonyl-[acyl-carrier-protein] C-acyltransferase (decarboxylating), EC 2.3.1.0
   Malonyl-acyl-carrierprotein- + 10-methyl-undecanoyl-ACP → CO2 + ACP + 12-methyl-3-oxo-tridecanoyl-ACP  (cytosol)
   Genes: 537973_._8_._peg_._2119 and 537973_._8_._peg_._2124

258. 4-(phosphonooxy)threonine:NAD oxidoreductase, EC 1.1.1.262
   NAD + 4-(Phosphonooxy)-threonine ⇌ NADH + CO2 + 3-Amino-2-oxopropyl phosphate  (cytosol)
   Genes: 537973_._8_._peg_._1536

259. diacylglycerol kinase (n-C16:1), EC 2.7.1.107
   ATP + 1,2-Diacyl-sn-glycerol dihexadec-9-enoyl ⇌ ADP + 1,2-dihexadec-9-enoyl-sn-glycerol 3-phosphate  (cytosol)
   Genes: 537973_._8_._peg_._1027

260. CDP-diacylglycerol synthetase (n-C16:1), EC 2.7.7.41
   CTP + 1,2-dihexadec-9-enoyl-sn-glycerol 3-phosphate ⇌ PPi + H+ + CDP-1,2-dihexadec-9-enoylglycerol  (cytosol)
   Genes: 537973_._8_._peg_._967

261. stearoyl-UDP-glucosyltransferase (monoglucosyl)
   UDP-glucose + 1,2-Diacyl-sn-glycerol dioctadecanoyl → UDP + Monoglucosyl-1,2 distearoylglycerol  (cytosol)

262. stearoyl-UDP-glucosyltransferase (diglucosyl)
   UDP-glucose + Monoglucosyl-1,2 distearoylglycerol → UDP + Diglucosyl-1,2 distearoylglycerol  (cytosol)

263. stearoyl-lipoteichoic acid synthesis (n=24), linked, unsubstituted, EC 2.7.8.12
   24 CDPglycerol + Diglucosyl-1,2 distearoylglycerol → 24 CMP + 24 H+ + Stearoyllipoteichoic acid (n=24), linked, unsubstituted  (cytosol)

264. stearoyl-lipoteichoic acid synthesis (n=24), linked, glucose substituted, EC 2.4.1.52
   24 UDP-glucose + Stearoyllipoteichoic acid (n=24), linked, unsubstituted ⇌ 24 UDP + Stearoyllipoteichoic acid (n=24), linked, glucose substituted  (cytosol)
   Genes: 537973_._8_._peg_._585 or 537973_._8_._peg_._586

265. stearoyl-lipoteichoic acid synthesis (n=24), unlinked, D-alanine substituted
   24 ATP + 24 D-Alanine + Stearoyllipoteichoic acid (n=24), linked, unsubstituted → 24 PPi + 24 AMP + 48 H+ + Stearoyllipoteichoic acid (n=24), linked, D-alanine substituted  (cytosol)
   Genes: 537973_._8_._peg_._2725

266. stearoyl-lipoteichoic acid synthesis (n=24), linked, N-acetylglucosamine substituted, EC 2.7.8.-
   24 UDP-N-acetylglucosamine + Stearoyllipoteichoic acid (n=24), linked, unsubstituted → 24 UDP + Stearoyllipoteichoic acid (n=24), linked, N-acetyl-D-glucosamine  (cytosol)

267. isoheptadecanoyl-UDP-glucosyltransferase (monoglucosyl)
   UDP-glucose + 1,2-Diisoheptadecanoyl-sn-glycerol → UDP + Monoglucosyl-1,2 diisoheptadecanoylglycerol  (cytosol)

268. isoheptadecanoyl-UDP-glucosyltransferase (diglucosyl)
   UDP-glucose + Monoglucosyl-1,2 diisoheptadecanoylglycerol → UDP + Diglucosyl-1,2 diisoheptadecanoylglycerol  (cytosol)

269. isoheptadecanoyl-lipoteichoic acid synthesis (n=24), linked, unsubstituted, EC 2.7.8.12
   24 CDPglycerol + Diglucosyl-1,2 diisoheptadecanoylglycerol → 24 CMP + 24 H+ + Isoheptadecanoyllipoteichoic acid (n=24), linked, unsubstituted  (cytosol)

270. isoheptadecanoyl-lipoteichoic acid synthesis (n=24), linked, glucose substituted, EC 2.4.1.52
   24 UDP-glucose + Isoheptadecanoyllipoteichoic acid (n=24), linked, unsubstituted ⇌ 24 UDP + Isoheptadecanoyllipoteichoic acid (n=24), linked, glucose substituted  (cytosol)
   Genes: 537973_._8_._peg_._585 or 537973_._8_._peg_._586

271. isoheptadecanoyl-lipoteichoic acid synthesis (n=24), unlinked, D-alanine substituted
   24 ATP + 24 D-Alanine + Isoheptadecanoyllipoteichoic acid (n=24), linked, unsubstituted → 24 PPi + 24 AMP + 48 H+ + Isoheptadecanoyllipoteichoic acid (n=24), linked, D-alanine substituted  (cytosol)
   Genes: 537973_._8_._peg_._2725

272. isoheptadecanoyl-lipoteichoic acid synthesis (n=24), linked, N-acetylglucosamine substituted, EC 2.7.8.-
   24 UDP-N-acetylglucosamine + Isoheptadecanoyllipoteichoic acid (n=24), linked, unsubstituted → 24 UDP + Isoheptadecanoyllipoteichoic acid (n=24), linked, N-acetyl-D-glucosamine  (cytosol)

273. 2-octaprenyl-6-methoxyphenol hydroxylase
   O2 + 2-Octaprenyl-6-methoxyphenol → H2O + 2-Octaprenyl-6-methoxy-1,4-benzoquinone  (cytosol)

274. 2-octaprenylphenol hydroxylase
   O2 + 2 2-Octaprenylphenol → 2 2-Octaprenyl-6-hydroxyphenol  (cytosol)

275. TECA4S
   H2O + 30 UDP-glucose + 30 UDP-N-acetyl-D-galactosamine → 30 UDP + 30 H+ + 30 UMP + tcam  (cytosol)

276. CDP-glycerol:poly(glycerophosphate) glycerophosphotransferase, EC 2.7.8.12
   45 CDPglycerol + N-Acetyl-beta-D-mannosaminyl-1,4-N-acetyl-D- glucosaminyldiphosphoundecaprenol → 45 CMP + 45 H+ + Prenol-45n teichoic acid  (cytosol)

277. Poly(glycerol-phosphate) alpha-glucosyltransferase, EC 2.4.1.52
   45 UDP-glucose + Prenol-45n teichoic acid ⇌ 45 UDP + Prenol-45n teichoic acid-glucose substituted  (cytosol)
   Genes: 537973_._8_._peg_._585 or 537973_._8_._peg_._586

278. D-alanine-poly(phosphoribitol) ligase, EC 6.1.1.13
   45 ATP + 45 D-Alanine + Prenol-45n teichoic acid → 45 PPi + 45 AMP + 90 H+ + Prenol-45n teichoic acid-alanine substituted  (cytosol)
   Genes: 537973_._8_._peg_._2722 and 537973_._8_._peg_._2723 and 537973_._8_._peg_._2725

279. anteisoheptadecanoyl-UDP-glucosyltransferase (monoglucosyl)
   UDP-glucose + 1,2-Dianteisoheptadecanoyl-sn-glycerol → UDP + Monoglucosyl-1,2 dianteisoheptadecanoylglycerol  (cytosol)

280. anteisoheptadecanoyl-UDP-glucosyltransferase (diglucosyl)
   UDP-glucose + Monoglucosyl-1,2 dianteisoheptadecanoylglycerol → UDP + Diglucosyl-1,2 dianteisoheptadecanoylglycerol  (cytosol)

281. anteisoheptadecanoyl-lipoteichoic acid synthesis (n=24), linked, unsubstituted, EC 2.7.8.12
   24 CDPglycerol + Diglucosyl-1,2 dianteisoheptadecanoylglycerol → 24 CMP + 24 H+ + Anteisoheptadecanoyllipoteichoic acid (n=24), linked, unsubstituted  (cytosol)

282. anteisoheptadecanoyl-lipoteichoic acid synthesis (n=24), linked, glucose substituted, EC 2.4.1.52
   24 UDP-glucose + Anteisoheptadecanoyllipoteichoic acid (n=24), linked, unsubstituted ⇌ 24 UDP + Anteisoheptadecanoyllipoteichoic acid (n=24), linked, glucose substituted  (cytosol)
   Genes: 537973_._8_._peg_._585 or 537973_._8_._peg_._586

283. anteisoheptadecanoyl-lipoteichoic acid synthesis (n=24), unlinked, D-alanine substituted
   24 ATP + 24 D-Alanine + Anteisoheptadecanoyllipoteichoic acid (n=24), linked, unsubstituted → 24 PPi + 24 AMP + 48 H+ + Anteisoheptadecanoyllipoteichoic acid (n=24), linked, D-alanine substituted  (cytosol)
   Genes: 537973_._8_._peg_._2725

284. anteisoheptadecanoyl-lipoteichoic acid synthesis (n=24), linked, N-acetylglucosamine substituted, EC 2.7.8.-
   24 UDP-N-acetylglucosamine + Anteisoheptadecanoyllipoteichoic acid (n=24), linked, unsubstituted → 24 UDP + Anteisoheptadecanoyllipoteichoic acid (n=24), linked, N-acetyl-D-glucosamine  (cytosol)

285. Adenosine 3',5'-bisphosphate 3'-phosphohydrolase, EC 3.1.3.7
   H2O + Adenosine 3-5-bisphosphate → Phosphate + AMP  (cytosol)

286. Lysophospholipase L1 (2-acylglycerophosphoglycerol, n-C18:0) (periplasm), EC 3.1.1.5
   H+ + ocdca + Glycerophosphoglycerol → H2O + 1-Acyl-sn-glycero-3-phosphoglycerol octadecanoyl  (cytosol)

287. Phospholipase A2 (phosphatidylglycerol, n-C18:0) (periplasm), EC 3.1.1.4
   H+ + ocdca + 1-Acyl-sn-glycero-3-phosphoglycerol octadecanoyl → H2O + Phosphatidylglycerol dioctadecanoyl  (cytosol)

288. stearoyl-cardiolipin synthase
   2 Phosphatidylglycerol dioctadecanoyl → Glycerol + Stearoylcardiolipin (B. subtilis)  (cytosol)

289. Lysophospholipase L2 (2-acylglycerophosphoethanolamine, n-C18:0), EC 3.1.1.5
   H+ + Glycerophosphoethanolamine + ocdca → H2O + 2-Acyl-sn-glycero-3-phosphoethanolamine (n-C18:0)  (cytosol)

290. Phospholipase A1 (phosphatidylethanolamine, n-C18:0) (periplasm), EC 3.1.1.32
   H+ + ocdca + 2-Acyl-sn-glycero-3-phosphoethanolamine (n-C18:0) → H2O + phosphatidylethanolamine dioctadecanoyl  (cytosol)

291. Methyltransferase, EC 2.1.1.-
   S-Adenosyl-L-methionine + Tetrahydropteroyltri-L-glutamate → S-Adenosyl-homocysteine + H+ + 5-Methyltetrahydropteroyltri-L-glutamate  (cytosol)
   Genes: 537973_._8_._peg_._2552

292. S-adenosylmethione:2-demthylmenaquinone methyltransferase (menaquinone 7)
   S-Adenosyl-homocysteine + H+ + Menaquinone 7 → S-Adenosyl-L-methionine + 2dmmq7  (cytosol)

293. 1,4-dihydroxy-2-naphthoate octaprenyltransferase
   NADH + CO2 + PPi + H+ + 2dmmq7 → NAD + 1-4-Dihydroxy-2-naphthoate + all-trans-Heptaprenyl diphosphate  (cytosol)

294. biotin-carboxyl-carrier-protein:carbon-dioxide ligase (ADP-forming), EC 6.3.4.14
   ATP + H2CO3 + Holo-[carboxylase] ⇌ ADP + Phosphate + H+ + Carboxybiotin-carboxyl-carrier protein  (cytosol)
   Genes: 537973_._8_._peg_._2116 and 537973_._8_._peg_._2118

295. Acetyl-CoA:carbon-dioxide ligase (ADP-forming), EC 6.4.1.2
   Acetyl-CoA + Carboxybiotin-carboxyl-carrier protein → Malonyl-CoA + Holo-[carboxylase]  (cytosol)
   Genes: 537973_._8_._peg_._2114 and 537973_._8_._peg_._2115

296. glycogen synthase (ADPGlc), EC 2.4.1.21
   ADPglucose + glycogen(n-1) ⇌ ADP + Glycogen  (cytosol)
   Genes: 537973_._8_._peg_._2037

297. 1,4-alpha-glucan-branching enzyme
   Phosphate + Glycogen ⇌ Glucose-1-phosphate + glycogen(n-1)  (cytosol)
   Genes: 537973_._8_._peg_._2035